BiGG (Jingyi-Cai/OptME): Phenylalanine, tyrosine and tryptophan biosynthesis
Organism: an organism or community that the file does not name
32 reactions.
The model file names no subsystems; reactions are grouped by the subsystem or pathway that their identifiers have in BiGG, VMH, KEGG or MetaCyc, so a group may be only a fragment of its pathway.

reaction | equation | compartment | EC | gene rule | PMID
QUIDH: Quinate dehydrogenase  pyrroloquinoline quinone | Pyrroloquinoline-quinone + Quinate -> 3-Dehydroquinate + Reduced pyrroloquinoline-quinone | cytosol | 1.1.5.8, 1.1.99.25 | - | -
QUIDHy: Quinate dehydrogenase  NADP | NADP+ + Quinate <-> 3-Dehydroquinate + H+ + NADPH | cytosol | - | - | -
AROAT: Prephenate transaminase | L-Glutamate + H+ + Prephenate <-> L-Arogenate + 2-Oxoglutarate | cytosol | - | - | -
AROH: L-Arogenate hydro-lyase | L-Arogenate -> CO2 + H2O + L-Phenylalanine | cytosol | 4.2.1.51, 4.2.1.91 | - | -
PHER: Phenylalanine racemase | L-Phenylalanine <-> D-phenylalanine | cytosol | - | - | -
ARNO | L-Arogenate + NAD+ -> CO2 + H+ + NADH + L-Tyrosine | cytosol | - | - | -
ANS2: Anthranilate synthase 2 | Chorismate + Ammonium -> Anthranilate + H2O + H+ + Pyruvate | cytosol | 4.1.3.27 | - | -
DPHS: 3-deoxy-7-phosphoheptulonate synthase | D-Erythrose 4-phosphate + H2O + Phosphoenolpyruvate -> 2-Dehydro-3-deoxy-D-arabino-heptonate 7-phosphate + Phosphate | chloroplast | 2.5.1.54 | - | -
DHQS_1: 3-dehydroquinate synthase | 2-Dehydro-3-deoxy-D-arabino-heptonate 7-phosphate -> 3-Dehydroquinate + Phosphate | chloroplast | 4.2.3.4 | - | -
DQDH: 3-deydroquinate dehydratase | 3-Dehydroquinate <-> 3-Dehydroshikimate + H2O | chloroplast | 4.2.1.10 | - | -
SKDH: Shikimate dehydrogenase | 3-Dehydroshikimate + H+ + NADPH <-> NADP+ + Shikimate | chloroplast | 1.1.1.25, 1.1.1.282 | - | -
SKK: Shikimate kinase | ATP + Shikimate -> ADP + H+ + Shikimate 5-phosphate | chloroplast | 2.7.1.71 | - | -
PSCIT: 3-phosphoshikimate 1-carboxyvinyltransferase | Phosphoenolpyruvate + Shikimate 5-phosphate <-> 5-O-(1-Carboxyvinyl)-3-phosphoshikimate + Phosphate | chloroplast | 2.5.1.19 | - | -
CHRS: Chorismate synthase | 5-O-(1-Carboxyvinyl)-3-phosphoshikimate -> Chorismate + Phosphate | chloroplast | 4.2.3.5 | - | -
ATNS_nh4: Anthranilate synthase, ammonia | Chorismate + Ammonium -> Anthranilate + H2O + H+ + Pyruvate | chloroplast | 4.1.3.27 | - | -
ANTPPT: N-(5-Phospho-D-ribosyl)anthranilate:pyrophosphate phosphoribosyl-transferase | Anthranilate + 5-Phospho-alpha-D-ribose 1-diphosphate -> H+ + Diphosphate + N-(5-Phospho-D-ribosyl)anthranilate | chloroplast | 2.4.2.18 | - | -
PRAI: Phosphoribosylanthranilate isomerase | N-(5-Phospho-D-ribosyl)anthranilate -> 1-(2-Carboxyphenylamino)-1-deoxy-D-ribulose 5-phosphate | chloroplast | 5.3.1.24 | - | -
IGPS_1: Indole-3-glycerol-phosphate synthase | 1-(2-Carboxyphenylamino)-1-deoxy-D-ribulose 5-phosphate + H+ -> C'-(3-Indolyl)-glycerol 3-phosphate + CO2 + H2O | chloroplast | 4.1.1.48 | - | -
G3PL: D-glyceraldehyde-3-phosphate lyase | C'-(3-Indolyl)-glycerol 3-phosphate -> Glyceraldehyde 3-phosphate + Indole | chloroplast | 4.1.2.8, 4.2.1.20 | - | -
TRPS2h: L-serine hydro-lyase (adding indole; L-tryptophan-forming), chloroplast | Indole + L-Serine -> H2O + L-Tryptophan | chloroplast | 4.2.1.122, 4.2.1.20 | - | -
SERH: L-serine hydrolyase | C'-(3-Indolyl)-glycerol 3-phosphate + L-Serine -> Glyceraldehyde 3-phosphate + H2O + L-Tryptophan | chloroplast | 4.2.1.20 | - | -
ATNS: Anthrnailate synthase | Chorismate + L-Glutamine <-> Anthranilate + L-Glutamate + H+ + Pyruvate | chloroplast | 4.1.3.27 | - | -
POATh: L-Phenylalanine:2-oxoglutarate aminotransferase, chloroplast | L-Glutamate + Phenylpyruvate <-> 2-Oxoglutarate + L-Phenylalanine | chloroplast | 2.6.1.1, 2.6.1.5, 2.6.1.57 | - | -
TYRTAh: Tyrosine transaminase, chloroplast | 3-(4-Hydroxyphenyl)pyruvate + L-Glutamate <-> 2-Oxoglutarate + L-Tyrosine | chloroplast | 2.6.1.1, 2.6.1.5, 2.6.1.57 | - | -
CHRM: Chorismate mutase | Chorismate <-> Prephenate | chloroplast | 5.4.99.5 | - | -
PPOR_1: Prephenate:NAD+ oxidoreductase(decarboxylating) | NAD+ + Prephenate -> 3-(4-Hydroxyphenyl)pyruvate + CO2 + NADH | chloroplast | 1.3.1.12 | - | -
C4HP | 3-(4-Hydroxyphenyl)pyruvate + H+ -> 4-Hydroxyphenylacetaldehyde + CO2 | cytosol | - | - | -
O2XOADOX | 2 Oxoadipate + CoA + 5 H+ + NAD+ -> CO2 + Glutaryl-CoA + NADH | cytosol | - | - | -
HPH4CL | 4-Hydroxyphenylacetate + H+ -> CO2 + 4-methylphenol | cytosol | - | - | -
QSDH | Pyrroloquinoline-quinone + Shikimate -> 3-Dehydroshikimate + 2 H+ + Reduced pyrroloquinoline-quinone | cytosol | - | - | -
SKDH_1 | 3-Dehydroshikimate + H+ + NADH -> NAD+ + Shikimate | cytosol | - | - | -
Q3DHS | 3-Dehydroshikimate <-> 3,4-Dihydroxybenzoate | cytosol | - | - | -